EMBL GEMs Fenollaria timonensis GD5: Anaplerotic Reactions
Organism: Fenollaria timonensis GD5
4 reactions and 3 genes.
The model file names no subsystems; reactions are grouped by the subsystem or pathway that their identifiers have in BiGG, VMH, KEGG or MetaCyc, so a group may be only a fragment of its pathway.

- L-Malate + NAD+ => CO2 + NADH + Pyruvate in the cytosol. Malic enzyme (NAD) (EC 1.1.1.39), encoded by WP_082244051.1.
- L-Malate + NADP+ => CO2 + NADPH + Pyruvate in the cytosol. Malic enzyme (NADP) (EC 1.1.1.40), encoded by WP_082244051.1.
- H2O + Diphosphate => H+ + 2 Phosphate in the cytosol. Inorganic diphosphatase (EC 3.6.1.1), encoded by WP_058259483.1 or WP_082244028.1.
- H2O + Inorganic triphosphate => H+ + Phosphate + Diphosphate in the cytosol. Inorganic triphosphatase (EC 3.6.1.25), encoded by WP_082244028.1.